One subsystem of Published model iVM679, a genome-scale metabolic model of an organism that the file does not name: 1 reaction.
The model file names no subsystems; reactions are grouped by the subsystem or pathway that their identifiers have in BiGG, VMH, KEGG or MetaCyc, so a group may be only a fragment of its pathway.

- 3hbcoa + nadp <-> aacoa + h + nadph in the cytoplasm. (S)-3-Hydroxybutanoyl-CoA:NADP+ oxidoreductase, no gene assigned.

Subsystem: Benzoate degradation